A KEGG organism pathway
Organism: Odocoileus virginianus (white-tailed deer) (Eukaryotes > Animals > Mammals > Artiodactyla) (part 11 of 13)
Genes are placed on KEGG's reference pathway by orthology. The organism may not use every step.

Further reactions
- GD1b <=> GT1b. CMP-N-acetylneuraminate + GD1b <=> CMP + GT1b (R05949, EC 2.4.3.2). Catalysed by beta-galactoside alpha-2,3-sialyltransferase (sialyltransferase 4A): ST3GAL1; beta-galactoside alpha-2,3-sialyltransferase (sialyltransferase 4B): ST3GAL2.
- GT1b <=> GQ1b. CMP-N-acetylneuraminate + GT1b <=> CMP + GQ1b (R05950, EC 2.4.99.-). Catalysed by alpha-N-acetyl-neuraminate alpha-2,8-sialyltransferase (sialyltransferase 8E): ST8SIA5.
- GT3 <=> GT2. UDP-N-acetyl-D-galactosamine + GT3 <=> UDP + GT2 (R05952, EC 2.4.1.92). Catalysed by (N-Acetylneuraminyl)-galactosylglucosylceramide N-acetylgalactosaminyltransferase: B4GALNT1.
- GT2 <=> GT1c. UDP-D-galactose + GT2 <=> UDP + GT1c (R05953, EC 2.4.1.62). Catalysed by ganglioside galactosyltransferase: B3GALT4.
- Choline phosphate <=> Choline. Choline phosphate + H2O <=> Choline + Orthophosphate (R06871, EC 3.1.3.75). Catalysed by phosphoethanolamine/phosphocholine phosphatase: PHOSPHO1 (110123365).
- Phosphatidylethanolamine <=> Phosphatidate. Phosphatidylethanolamine + H2O <=> Ethanolamine + Phosphatidate (R02051, EC 3.1.4.4). Catalysed by phospholipase D1/2: PLD1, PLD2; phospholipase D3/4: PLD4, PLD3.
- Phosphatidylethanolamine <=> Phosphatidylserine. Phosphatidylethanolamine + L-Serine <=> Phosphatidylserine + Ethanolamine (R07376, EC 2.7.8.29). Catalysed by phosphatidylserine synthase 2: PTDSS2 (110149618).
- CDP-diacylglycerol <=> Phosphatidylglycerophosphate. CDP-diacylglycerol + sn-Glycerol 3-phosphate <=> CMP + Phosphatidylglycerophosphate (R01801, EC 2.7.8.5). Catalysed by CDP-diacylglycerol---glycerol-3-phosphate 3-phosphatidyltransferase: PGS1 (110134487).
- CDP-diacylglycerol + Phosphatidylglycerol <=> Cardiolipin. Phosphatidylglycerol + CDP-diacylglycerol <=> Cardiolipin + CMP (R02030, EC 2.7.8.41). Catalysed by cardiolipin synthase (CMP-forming): CRLS1 (110151199).
- D-Glucose 6-phosphate <=> D-Glucose. ATP + D-Glucose <=> ADP + D-Glucose 6-phosphate (R00299, EC 2.7.1.1, 2.7.1.2). Catalysed by hexokinase: HK3, HKDC1, HK2, HK1; glucokinase: GCK.
- D-Glucose 6-phosphate <=> D-Glucose. D-Glucose 6-phosphate + H2O <=> D-Glucose + Orthophosphate (R00303, EC 3.1.3.9). Catalysed by glucose-6-phosphatase: G6PC1, G6PC3, G6PC2.
- D-Glucose 6-phosphate <=> D-Fructose 6-phosphate (R00771, EC 5.3.1.9). Catalysed by glucose-6-phosphate isomerase: GPI.
- D-Glucose 6-phosphate <=> 1D-myo-Inositol 3-phosphate (R07324, EC 5.5.1.4). Catalysed by myo-inositol-1-phosphate synthase: ISYNA1 (110131662).
- D-Ornithine <=> 5-Amino-2-oxopentanoic acid. D-Ornithine + H2O + Oxygen <=> 5-Amino-2-oxopentanoic acid + Ammonia + Hydrogen peroxide (R02457, EC 1.4.3.3). Catalysed by D-amino-acid oxidase: DAO.
- Lactosylceramide <=> Glucosylceramide. Lactosylceramide + H2O <=> Glucosylceramide + D-Galactose (R03355, EC 3.2.1.23). Catalysed by beta-galactosidase: GLB1.
- Lactosylceramide <=> GA2. UDP-N-acetyl-D-galactosamine + Lactosylceramide <=> UDP + GA2 (R05938, EC 2.4.1.92). Catalysed by (N-Acetylneuraminyl)-galactosylglucosylceramide N-acetylgalactosaminyltransferase: B4GALNT1.
- GA2 <=> Asialo-GM1. UDP-D-galactose + GA2 <=> UDP + Asialo-GM1 (R05956, EC 2.4.1.62). Catalysed by ganglioside galactosyltransferase: B3GALT4.
- Asialo-GM1 <=> GM1b. CMP-N-acetylneuraminate + Asialo-GM1 <=> CMP + GM1b (R05957, EC 2.4.3.2). Catalysed by beta-galactoside alpha-2,3-sialyltransferase (sialyltransferase 4A): ST3GAL1; beta-galactoside alpha-2,3-sialyltransferase (sialyltransferase 4B): ST3GAL2.
- GM1b <=> GD1c. CMP-N-acetylneuraminate + GM1b <=> CMP + GD1c (R05958). Catalysed by alpha-N-acetyl-neuraminate alpha-2,8-sialyltransferase (sialyltransferase 8E): ST8SIA5.
- Lactosylceramide <=> Lactosylceramide sulfate. 3'-Phosphoadenylyl sulfate + Lactosylceramide <=> Adenosine 3',5'-bisphosphate + Lactosylceramide sulfate (R12960, EC 2.8.2.11). Catalysed by galactosylceramide sulfotransferase: GAL3ST1.
- Lactosylceramide sulfate <=> Gangliotriaosylceramide-II3 sulfate. UDP-N-acetyl-D-galactosamine + Lactosylceramide sulfate <=> UDP + Gangliotriaosylceramide-II3 sulfate (R12962, EC 2.4.1.92). Catalysed by (N-Acetylneuraminyl)-galactosylglucosylceramide N-acetylgalactosaminyltransferase: B4GALNT1.
- Lactosylceramide sulfate <=> Gangliotriaosylceramide-II3 sulfate. Gangliotriaosylceramide-II3 sulfate + H2O <=> Lactosylceramide sulfate + N-Acetyl-D-galactosamine (R12963, EC 3.2.1.52). Catalysed by hexosaminidase: HEXB, HEXA.
- Lactosylceramide <=> Lactosylceramide sulfate. Lactosylceramide sulfate + H2O <=> Lactosylceramide + Sulfate (R12961, EC 3.1.6.8). Catalysed by arylsulfatase A: ARSA.
- Glutathione <=> Cys-Gly. Glutathione + H2O <=> Cys-Gly + L-Glutamate (R00494, EC 3.4.19.13). Catalysed by gamma-glutamyltranspeptidase / glutathione hydrolase: GGT6 (110130689), GGT7 (110137565); gamma-glutamyltranspeptidase / glutathione hydrolase / leukotriene-C4 hydrolase: GGT1 (110146496), GGT5 (110146497).
- Cys-Gly <=> Glycine + L-Cysteine. Cys-Gly + H2O <=> L-Cysteine + Glycine (R00899, EC 3.4.11.1, 3.4.11.2). Catalysed by aminopeptidase N: ANPEP (110147689); cytosol aminopeptidase: LAP3 (110146380).
- Glutathione <=> (5-L-Glutamyl)-L-amino acid. Glutathione + L-Amino acid <=> Cys-Gly + (5-L-Glutamyl)-L-amino acid (R01262, EC 2.3.2.2). Catalysed by gamma-glutamyltranspeptidase / glutathione hydrolase: GGT6, GGT7; gamma-glutamyltranspeptidase / glutathione hydrolase / leukotriene-C4 hydrolase: GGT1, GGT5.
- (5-L-Glutamyl)-L-amino acid <=> 5-Oxoproline. (5-L-Glutamyl)-L-amino acid <=> 5-Oxoproline + L-Amino acid (R03749, EC 4.3.2.9). Catalysed by gamma-glutamylcyclotransferase: GGCT.
- Glutathione <=> R-S-Glutathione. RX + Glutathione <=> Halide + R-S-Glutathione (R03522, EC 2.5.1.18). Catalysed by prostaglandin-H2 D-isomerase / glutathione transferase: HPGDS (110147754); glutathione S-transferase kappa 1: GSTK1 (110139583); glutathione S-transferase P: 110129404, GSTP1 (110133684); glutathione transferase: LANCL1 (110135827).
- R-S-Glutathione <=> R-S-Cysteinylglycine. R-S-Glutathione + H2O <=> R-S-Cysteinylglycine + L-Glutamate (R03916, EC 2.3.2.2). Catalysed by gamma-glutamyltranspeptidase / glutathione hydrolase: GGT6, GGT7; gamma-glutamyltranspeptidase / glutathione hydrolase / leukotriene-C4 hydrolase: GGT1, GGT5.
- R-S-Cysteinylglycine <=> S-Substituted L-cysteine. R-S-Cysteinylglycine + H2O <=> S-Substituted L-cysteine + Glycine (R04951, EC 3.4.11.1, 3.4.11.2). Catalysed by aminopeptidase N: ANPEP; cytosol aminopeptidase: LAP3.
- S-Substituted L-cysteine <=> S-Substituted N-acetyl-L-cysteine. Acetyl-CoA + S-Substituted L-cysteine <=> CoA + S-Substituted N-acetyl-L-cysteine (R04950, EC 2.3.1.80). Catalysed by N-acetyltransferase 8: NAT8 (110131013).
- Glutathione disulfide <=> Glutathione. 2 Glutathione + NADP+ <=> Glutathione disulfide + NADPH + H+ (R00115, EC 1.8.1.7). Catalysed by glutathione reductase (NADPH): GSR (110128337).
- Glutathione <=> 5-Oxoproline + Cys-Gly. Glutathione <=> Cys-Gly + 5-Oxoproline (R11861, EC 4.3.2.7). Catalysed by glutathione-specific gamma-glutamylcyclotransferase: CHAC2 (110126763), CHAC1 (110127378).
- Glutathione disulfide <=> Glutathione. Hydrogen peroxide + 2 Glutathione <=> Glutathione disulfide + 2 H2O (R00274, EC 1.11.1.9). Catalysed by glutathione peroxidase: GPX7 (110123494), GPX2 (110128426), GPX3 (110132047), GPX5 (110135385), GPX6 (110135399), GPX8 (110139364), GPX1 (110152256).
- Glutathione disulfide <=> Glutathione. Insulin + 2 Glutathione <=> Reduced insulin + Glutathione disulfide (R02824, EC 1.8.4.2). Catalysed by protein-disulfide reductase (glutathione): TXNDC12 (110122038).
- Glutathione disulfide <=> Glutathione. Lipid hydroperoxide + 2 Glutathione <=> Lipid + Glutathione disulfide + 2 H2O (R03167, EC 1.11.1.12). Catalysed by phospholipid-hydroperoxide glutathione peroxidase: GPX4 (110135331).
- Glutathione disulfide <=> Glutathione. Protein dithiol + Glutathione disulfide <=> Protein disulfide + 2 Glutathione (R03915, EC 1.8.4.2). Catalysed by protein-disulfide reductase (glutathione): TXNDC12.
- Glutathione disulfide <=> Glutathione. 2 Glutathione + ROOH <=> Glutathione disulfide + H2O + ROH (R12578, EC 1.11.1.27). Catalysed by peroxiredoxin 6: PRDX6.
- Lc4Cer <=> 3'-isoLM1. CMP-N-acetylneuraminate + Lc4Cer <=> CMP + 3'-isoLM1 (R06153, EC 2.4.3.6). Catalysed by N-acetyllactosaminide alpha-2,3-sialyltransferase (sialyltransferase 6): ST3GAL3 (110151365); beta-galactoside alpha-2,3-sialyltransferase (sialyltransferase 4C): ST3GAL4 (110149954).
- Lc4Cer <=> IV2Fuc-Lc4Cer. GDP-L-fucose + Lc4Cer <=> GDP + IV2Fuc-Lc4Cer (R06156, EC 2.4.1.69). Catalysed by galactoside 2-L-fucosyltransferase 1/2: FUT1 (110133726), 110133766, FUT2 (139029809).
- IV2Fuc-Lc4Cer <=> Type IB glycolipid. UDP-D-galactose + IV2Fuc-Lc4Cer <=> UDP + Type IB glycolipid (R06168, EC 2.4.1.37). Catalysed by histo-blood group ABO system transferase: 110148570, ABO (139037016).
- Lc4Cer <=> (Gal)3 (Glc)1 (GlcNAc)1 (Cer)1. UDP-D-galactose + Lc4Cer <=> UDP + G00038 (R06169, EC 2.4.1.87). Catalysed by N-acetyllactosaminide 3-alpha-galactosyltransferase: 110147419.
- (Gal)3 (Glc)1 (GlcNAc)1 (Cer)1 <=> Type IB glycolipid. GDP-L-fucose + G00038 <=> GDP + Type IB glycolipid (R06170, EC 2.4.1.69). Catalysed by galactoside 2-L-fucosyltransferase 1/2: FUT1, 110133766, FUT2.
- Paragloboside <=> nLc5Cer. UDP-N-acetyl-D-glucosamine + Paragloboside <=> UDP + nLc5Cer (R05975, EC 2.4.1.149). Catalysed by N-acetyllactosaminide beta-1,3-N-acetylglucosaminyltransferase: B3GNT2 (110136124), 139039514.
- nLc5Cer <=> nLc6Cer. UDP-D-galactose + nLc5Cer <=> UDP + nLc6Cer (R06033, EC 2.4.1.-). Catalysed by beta-1,4-galactosyltransferase 1: B4GALT1; beta-1,4-galactosyltransferase 3: B4GALT3; beta-1,4-galactosyltransferase 4: B4GALT4.
- nLc6Cer <=> (Gal)3 (Glc)1 (GlcNAc)3 (Cer)1. UDP-N-acetyl-D-glucosamine + nLc6Cer <=> UDP + G00077 (R06189, EC 2.4.1.150). Catalysed by N-acetyllactosaminide beta-1,6-N-acetylglucosaminyltransferase: 110135792.
- Paragloboside <=> IV3Gala-nLc4-Cer. UDP-D-galactose + Paragloboside <=> UDP + IV3Gala-nLc4-Cer (R05978, EC 2.4.1.87). Catalysed by N-acetyllactosaminide 3-alpha-galactosyltransferase: 110147419.
- IV3Gala-nLc4-Cer <=> Type II B antigen. GDP-L-fucose + IV3Gala-nLc4-Cer <=> GDP + Type II B antigen (R06027, EC 2.4.1.-). Catalysed by galactoside 2-L-fucosyltransferase 1/2: FUT1, 110133766, FUT2.
- Paragloboside <=> IV2Fuc-nLc4Cer. GDP-L-fucose + Paragloboside <=> GDP + IV2Fuc-nLc4Cer (R06024, EC 2.4.1.69). Catalysed by galactoside 2-L-fucosyltransferase 1/2: FUT1, 110133766, FUT2.
- IV2Fuc-nLc4Cer <=> Type II B antigen. UDP-D-galactose + IV2Fuc-nLc4Cer <=> UDP + Type II B antigen (R06029, EC 2.4.1.37). Catalysed by histo-blood group ABO system transferase: 110148570, ABO.
- IV2Fuc-nLc4Cer <=> III3,IV2Fuc-nLc4Cer. GDP-L-fucose + IV2Fuc-nLc4Cer <=> GDP + III3,IV2Fuc-nLc4Cer (R06095, EC 2.4.1.152, 2.4.1.65). Catalysed by 4-galactosyl-N-acetylglucosaminide 3-alpha-L-fucosyltransferase: FUT9 (110148743); galactoside alpha-1,3-fucosyltransferase 5: 110131238.
- Paragloboside <=> III3Fuc-nLc4Cer. GDP-L-fucose + Paragloboside <=> GDP + III3Fuc-nLc4Cer (R06025, EC 2.4.1.152, 2.4.1.65). Catalysed by 4-galactosyl-N-acetylglucosaminide 3-alpha-L-fucosyltransferase: FUT9; galactoside alpha-1,3-fucosyltransferase 5: 110131238.
- Paragloboside <=> IV4Gala-nLc4-Cer. UDP-D-galactose + Paragloboside <=> UDP + IV4Gala-nLc4-Cer (R11375, EC 2.4.1.228). Catalysed by lactosylceramide 4-alpha-galactosyltransferase: A4GALT.
- Paragloboside <=> PX2. UDP-N-acetyl-D-galactosamine + Paragloboside <=> UDP + PX2 (R11378, EC 2.4.1.79). Catalysed by galactosylgalactosylglucosylceramide beta-D-acetylgalactosaminyltransferase: B3GALNT1, 139033679.
- Dolichyl diphosphate <=> Dolichyl phosphate. Dolichyl diphosphate + H2O <=> Dolichyl phosphate + Orthophosphate (R01004, EC 3.6.1.43). Catalysed by dolichyldiphosphatase: DOLPP1 (110125711), 110125832.
- Peptide <=> L-Proline. Peptide + H2O <=> L-Proline + Peptide (R00135, EC 3.4.11.5). Catalysed by cytosol aminopeptidase: LAP3.
- Pyridoxal <=> Pyridoxal phosphate. Pyridoxal phosphate + H2O <=> Pyridoxal + Orthophosphate (R00173, EC 3.1.3.74). Catalysed by pyridoxal phosphatase: PDXP; pyridoxal phosphate phosphatase PHOSPHO2: PHOSPHO2.
- P1,P3-Bis(5'-adenosyl) triphosphate <=> ADP. P1,P3-Bis(5'-adenosyl) triphosphate + H2O <=> ADP + AMP (R00187, EC 3.6.1.29). Catalysed by bis(5'-adenosyl)-triphosphatase: FHIT (110143142); ectonucleotide pyrophosphatase/phosphodiesterase family member 4: ENPP4 (110137853).
- 4-Hydroxy-2-oxoglutarate <=> Glyoxylate. 4-Hydroxy-2-oxoglutarate <=> Pyruvate + Glyoxylate (R00470, EC 4.1.3.16). Catalysed by 4-hydroxy-2-oxoglutarate aldolase: HOGA1.
- L-Asparagine <=> L-Aspartate. L-Asparagine + H2O <=> L-Aspartate + Ammonia (R00485, EC 3.5.1.1). Catalysed by L-asparaginase / beta-aspartyl-peptidase: ASRGL1 (110153012).
- L-Asparagine <=> L-Aspartate. ATP + L-Aspartate + L-Glutamine + H2O <=> AMP + Diphosphate + L-Asparagine + L-Glutamate (R00578, EC 6.3.5.4). Catalysed by asparagine synthase (glutamine-hydrolysing): ASNS (110140520).
- ITP <=> IDP. ITP + H2O <=> IDP + Orthophosphate (R00719, EC 3.6.1.5). Catalysed by apyrase: CC2D2B, ENTPD8, ENTPD3.
- IDP <=> IMP. IDP + H2O <=> IMP + Orthophosphate (R00961, EC 3.6.1.5, 3.6.1.6, 3.6.1.64). Catalysed by apyrase: CC2D2B, ENTPD8, ENTPD3; ectonucleoside triphosphate diphosphohydrolase 5/6: ENTPD6, ENTPD5; soluble calcium-activated nucleotidase 1: CANT1; ectonucleoside triphosphate diphosphohydrolase 4: ENTPD4; U8 snoRNA-decapping enzyme: NUDT16 (110129067).
- ITP <=> IMP. ITP + H2O <=> IMP + Diphosphate (R00720, EC 3.6.1.66). Catalysed by XTP/dITP diphosphohydrolase: ITPA.
- ITP <=> IDP. ATP + IDP <=> ADP + ITP (R00722, EC 2.7.4.6). Catalysed by nucleoside-diphosphate kinase: NME7, NME3, NME4, NME2, NME1, NME6; adenylate/nucleoside-diphosphate kinase: AK9.
- Ethanol <=> Acetaldehyde. Ethanol + NADP+ <=> Acetaldehyde + NADPH + H+ (R00746, EC 1.1.1.2). Catalysed by alcohol dehydrogenase (NADP+): AKR1A1.
- Ethanol <=> Acetaldehyde. Ethanol + NAD+ <=> Acetaldehyde + NADH + H+ (R00754, EC 1.1.1.1). Catalysed by S-(hydroxymethyl)glutathione dehydrogenase / alcohol dehydrogenase: ADH5; alcohol dehydrogenase 1/7: 110144519; alcohol dehydrogenase 6: 110142457; alcohol dehydrogenase 4: ADH4.
- D-Sorbitol <=> D-Fructose. D-Sorbitol + NAD+ <=> D-Fructose + NADH + H+ (R00875, EC 1.1.1.14). Catalysed by L-iditol 2-dehydrogenase: SORD, 139032463.
- beta-Alanyl-L-arginine <=> beta-Alanine. ATP + L-Arginine + beta-Alanine <=> ADP + Orthophosphate + beta-Alanyl-L-arginine (R00912, EC 6.3.2.11). Catalysed by carnosine synthase: CARNS1.
- P1,P4-Bis(5'-uridyl) tetraphosphate <=> UTP. P1,P4-Bis(5'-uridyl) tetraphosphate + H2O <=> UTP + UMP (R00969, EC 3.6.1.17). Catalysed by bis(5'-nucleosidyl)-tetraphosphatase: NUDT2.
- Dolichyl phosphate D-mannose <=> GDP-mannose + Dolichyl phosphate. GDP-mannose + Dolichyl phosphate <=> GDP + Dolichyl phosphate D-mannose (R01009, EC 2.4.1.83). Catalysed by dolichol-phosphate mannosyltransferase: DPM1 (110134332); dolichol phosphate-mannose biosynthesis regulatory protein: DPM2; dolichol-phosphate mannosyltransferase subunit 3: DPM3 (110149775).
- D-Ribose <=> D-Ribose 5-phosphate. ATP + D-Ribose <=> ADP + D-Ribose 5-phosphate (R01051, EC 2.7.1.15). Catalysed by ribokinase: RBKS (110132761).
- ADP-ribose <=> D-Ribose 5-phosphate. ADP-ribose + H2O <=> AMP + D-Ribose 5-phosphate (R01054, EC 3.6.1.13, 3.6.1.53). Catalysed by manganese-dependent ADP-ribose/CDP-alcohol diphosphatase: ADPRM (110134205); ADP-ribose diphosphatase / 8-oxo-dGDP phosphatase / ADP-D-ribose pyrophosphorylase: NUDT5 (110137022); ADP-ribose diphosphatase: NUDT9 (110149208).
- Histamine <=> L-Histidine. L-Histidine <=> Histamine + CO2 (R01167, EC 4.1.1.22). Catalysed by histidine decarboxylase: HDC (110138657).
- P1,P4-Bis(5'-guanosyl) tetraphosphate <=> GTP. P1,P4-Bis(5'-guanosyl) tetraphosphate + H2O <=> GTP + GMP (R01232, EC 3.6.1.17). Catalysed by bis(5'-nucleosidyl)-tetraphosphatase: NUDT2.
- 2-Oxosuccinamate <=> Oxaloacetate. 2-Oxosuccinamate + H2O <=> Oxaloacetate + Ammonia (R00348, EC 3.5.1.3). Catalysed by omega-amidase: NIT2.
- Acyl-[acyl-carrier protein] <=> trans-2,3-Dehydroacyl-[acyl-carrier protein]. Acyl-[acyl-carrier protein] + NADP+ <=> trans-2,3-Dehydroacyl-[acyl-carrier protein] + NADPH + H+ (R01404, EC 1.3.1.-). Catalysed by fatty acid synthase, animal type: FASN; mitochondrial enoyl-[acyl-carrier protein] reductase / trans-2-enoyl-CoA reductase: MECR.
- D-Xylose <=> D-Xylonolactone. D-Xylose + NADP+ <=> D-Xylonolactone + NADPH + H+ (R01430, EC 1.1.1.179). Catalysed by dihydrodiol dehydrogenase / D-xylose 1-dehydrogenase (NADP): DHDH (110132351).
- D-Xylose <=> Xylitol. Xylitol + NADP+ <=> D-Xylose + NADPH + H+ (R01431, EC 1.1.1.21). Catalysed by aldehyde reductase: 110125857.
- Cob(I)alamin <=> Cobamide coenzyme. ATP + Cob(I)alamin <=> Triphosphate + Cobamide coenzyme (R01492, EC 2.5.1.17). Catalysed by cob(I)alamin adenosyltransferase: MMAB.
- Deoxycytidine <=> dCMP. dCMP + H2O <=> Deoxycytidine + Orthophosphate (R01664, EC 3.1.3.5, 3.1.3.89). Catalysed by 5'-nucleotidase: NT5C, NT5DC4, NT5C1A, NT5C2, NT5C1B, NT5M; 5'-deoxynucleotidase: HDDC2; 5'-nucleotidase: NT5E.
- Deoxycytidine <=> dCMP. ATP + Deoxycytidine <=> ADP + dCMP (R01666, EC 2.7.1.74). Catalysed by deoxycitidine/deoxyadenosine/deoxyguanosine kinase: DCK.
- Butanoic acid <=> Butanoyl-CoA. ATP + Butanoic acid + CoA <=> AMP + Diphosphate + Butanoyl-CoA (R01176, EC 6.2.1.2). Catalysed by medium-chain acyl-CoA synthetase: ACSM5 (110124058), ACSM3 (110124969), 110150437, ACSM4 (110150633); medium-chain acyl-CoA ligase / lipoate-activating enzyme: ACSM1 (110150436).
- Pyridoxal <=> Pyridoxamine. Pyridoxamine + H2O + Oxygen <=> Pyridoxal + Ammonia + Hydrogen peroxide (R01710, EC 1.4.3.5). Catalysed by pyridoxamine 5'-phosphate oxidase: PNPO.
- Pyridoxal <=> Pyridoxine. Pyridoxine + Oxygen <=> Pyridoxal + Hydrogen peroxide (R01711, EC 1.4.3.5). Catalysed by pyridoxamine 5'-phosphate oxidase: PNPO.
- (R)-S-Lactoylglutathione <=> (R)-Lactate. (R)-S-Lactoylglutathione + H2O <=> Glutathione + (R)-Lactate (R01736, EC 3.1.2.6). Catalysed by hydroxyacylglutathione hydrolase: HAGH (110132841).
- D-Sorbitol <=> alpha-D-Glucose. D-Sorbitol + NADP+ <=> alpha-D-Glucose + NADPH + H+ (R01787, EC 1.1.1.21). Catalysed by aldehyde reductase: 110125857.
- Sedoheptulose <=> Sedoheptulose 7-phosphate. ATP + Sedoheptulose <=> ADP + Sedoheptulose 7-phosphate (R01844, EC 2.7.1.14). Catalysed by sedoheptulokinase: SHPK (110129703).
- D-Glucosamine <=> D-Glucosamine 6-phosphate. ATP + D-Glucosamine <=> ADP + D-Glucosamine 6-phosphate (R01961, EC 2.7.1.1). Catalysed by hexokinase: HK3, HKDC1, HK2, HK1.
- Histamine <=> Imidazole-4-acetaldehyde. Histamine + Oxygen + H2O <=> Imidazole-4-acetaldehyde + Ammonia + Hydrogen peroxide (R02150, EC 1.4.3.22). Catalysed by diamine oxidase: AOC1.
- Imidazole-4-acetaldehyde <=> Imidazole-4-acetate. Imidazole-4-acetaldehyde + NAD+ + H2O <=> Imidazole-4-acetate + NADH + H+ (R04065, EC 1.2.1.3). Catalysed by aldehyde dehydrogenase (NAD+): ALDH3A2, ALDH2, ALDH1B1; aldehyde dehydrogenase family 9 member A1: ALDH9A1; aldehyde dehydrogenase family 7 member A1: ALDH7A1.
- Histamine <=> N-Methylhistamine. S-Adenosyl-L-methionine + Histamine <=> S-Adenosyl-L-homocysteine + N-Methylhistamine (R02155, EC 2.1.1.8). Catalysed by histamine N-methyltransferase: HNMT (110149691).
- N-Methylhistamine <=> Methylimidazole acetaldehyde. N-Methylhistamine + H2O + Oxygen <=> Methylimidazole acetaldehyde + Ammonia + Hydrogen peroxide (R04674, EC 1.4.3.22, 1.4.3.4). Catalysed by monoamine oxidase: MAOB, MAOA; diamine oxidase: AOC1.
- Methylimidazole acetaldehyde <=> Methylimidazoleacetic acid. Methylimidazole acetaldehyde + NAD+ + H2O <=> Methylimidazoleacetic acid + NADH + H+ (R04996, EC 1.2.1.5). Catalysed by aldehyde dehydrogenase (NAD(P)+): 110129395, ALDH3B1, ALDH3A1.
- 5alpha-Pregnane-3,20-dione <=> Progesterone. 5alpha-Pregnane-3,20-dione + NADP+ <=> Progesterone + NADPH + H+ (R02208, EC 1.3.1.22). Catalysed by 3-oxo-5-alpha-steroid 4-dehydrogenase 1: SRD5A1; 3-oxo-5-alpha-steroid 4-dehydrogenase 2: SRD5A2; 3-oxo-5-alpha-steroid 4-dehydrogenase 3 / polyprenol reductase: SRD5A3.
- Prostaglandin H2 <=> Prostaglandin G2. Prostaglandin H2 + Acceptor + H2O <=> Prostaglandin G2 + Reduced acceptor (R00073, EC 1.14.99.1). Catalysed by prostaglandin-endoperoxide synthase 1: PTGS1 (110146675); prostaglandin-endoperoxide synthase 2: PTGS2 (110147462).
- Prostaglandin G2 <=> Arachidonate. Arachidonate + 2 Oxygen <=> Prostaglandin G2 (R01590, EC 1.14.99.1). Catalysed by prostaglandin-endoperoxide synthase 1: PTGS1; prostaglandin-endoperoxide synthase 2: PTGS2.
- Arachidonate <=> Phosphatidylcholine. Phosphatidylcholine + H2O <=> 1-Acyl-sn-glycero-3-phosphocholine + Arachidonate (R01317, EC 3.1.1.4). Catalysed by secretory phospholipase A2: PLA2G3, 110123966, PLA2G12A, PLA2G2F, PLA2G2D, 110140645, 110140647, 110140648, PLA2G2E, PLA2G2C, PLA2G5, PLA2G1B, PLA2G12B; phospholipase B1, membrane-associated: PLB1; cytosolic phospholipase A2: PLA2G4A, PLA2G4F, PLA2G4E, PLA2G4D, PLA2G4B; calcium-independent phospholipase A2: PLA2G6; HRAS-like suppressor 3: PLAAT3.
- Arachidonate <=> 12(S)-HPETE. Arachidonate + Oxygen <=> 12(S)-HPETE (R01596, EC 1.13.11.31). Catalysed by arachidonate 12-lipoxygenase: ALOX12 (110150098), 110150170.
- 12(S)-HPETE <=> Hepoxilin A3 (R07039, EC 5.4.4.7). Catalysed by hydroperoxy icosatetraenoate dehydratase/isomerase: ALOXE3 (110121817).
- 12(S)-HPETE <=> Hepoxilin B3 (R07040, EC 5.4.4.7). Catalysed by hydroperoxy icosatetraenoate dehydratase/isomerase: ALOXE3.
- Arachidonate <=> 12(R)-HPETE. Arachidonate + Oxygen <=> 12(R)-HPETE (R07038, EC 1.13.11.-). Catalysed by arachidonate 12-lipoxygenase (R-type): ALOX12B (110121767).
- 14,15-EET <=> 14,15-DHET. 14,15-EET + H2O <=> 14,15-DHET (R07108, EC 3.3.2.10). Catalysed by soluble epoxide hydrolase / lipid-phosphate phosphatase: EPHX2.
- 11,12-EET <=> 11,12-DHET. 11,12-EET + H2O <=> 11,12-DHET (R07109, EC 3.3.2.10). Catalysed by soluble epoxide hydrolase / lipid-phosphate phosphatase: EPHX2.
- 8,9-EET <=> 8,9-DHET. 8,9-EET + H2O <=> 8,9-DHET (R07110, EC 3.3.2.10). Catalysed by soluble epoxide hydrolase / lipid-phosphate phosphatase: EPHX2.
- 5,6-EET <=> 5,6-DHET. 5,6-EET + H2O <=> 5,6-DHET (R07111, EC 3.3.2.10). Catalysed by soluble epoxide hydrolase / lipid-phosphate phosphatase: EPHX2.
- Arachidonate <=> 8(S)-HPETE. Arachidonate + Oxygen <=> 8(S)-HPETE (R07053, EC 1.13.11.-). Catalysed by arachidonate 15-lipoxygenase (second type) / 8-lipoxygenase (S-type): 110121792.
- Prostaglandin H2 <=> Prostaglandin I2 (R02267, EC 5.3.99.4). Catalysed by prostacyclin synthase: PTGIS (110145773).
- Prostaglandin D2 <=> Prostaglandin H2. Prostaglandin H2 <=> Prostaglandin D2 (R02266, EC 5.3.99.2). Catalysed by prostaglandin-H2 D-isomerase: PTGDS (110134094); prostaglandin-H2 D-isomerase / glutathione transferase: HPGDS.
- Thromboxane A2 <=> Prostaglandin H2. Prostaglandin H2 <=> Thromboxane A2 (R02268, EC 5.3.99.5). Catalysed by thromboxane-A synthase: TBXAS1 (110140790).
- Nicotinamide-beta-riboside <=> Nicotinamide. Nicotinamide-beta-riboside + Orthophosphate <=> Nicotinamide + alpha-D-Ribose 1-phosphate (R02294, EC 2.4.2.1). Catalysed by purine-nucleoside phosphorylase: PNP.
- Nicotinamide-beta-riboside <=> Nicotinamide D-ribonucleotide. Nicotinamide D-ribonucleotide + H2O <=> Nicotinamide-beta-riboside + Orthophosphate (R02323, EC 3.1.3.5). Catalysed by 5'-nucleotidase: NT5C, NT5DC4, NT5C1A, NT5C2, NT5C1B, NT5M; 5'-nucleotidase: NT5E.
- Nicotinamide D-ribonucleotide <=> NAD+. NAD+ + H2O <=> AMP + Nicotinamide D-ribonucleotide (R00103, EC 3.6.1.22, 3.6.1.9). Catalysed by ectonucleotide pyrophosphatase/phosphodiesterase family member 1/3: ENPP1, ENPP3; NAD+ diphosphatase: NUDT12, NUDT13.
- Nicotinamide D-ribonucleotide <=> NAD+. ATP + Nicotinamide D-ribonucleotide <=> Diphosphate + NAD+ (R00137, EC 2.7.7.1, 2.7.7.18). Catalysed by nicotinamide mononucleotide adenylyltransferase: NMNAT1, NMNAT2, NMNAT3.
- Nicotinamide D-ribonucleotide <=> Nicotinamide. Nicotinamide D-ribonucleotide + Diphosphate <=> Nicotinamide + 5-Phospho-alpha-D-ribose 1-diphosphate (R01271, EC 2.4.2.12). Catalysed by nicotinamide phosphoribosyltransferase: NAMPT (110137235).
- Nicotinamide-beta-riboside <=> Nicotinamide D-ribonucleotide. ATP + Nicotinamide-beta-riboside <=> ADP + Nicotinamide D-ribonucleotide (R02324, EC 2.7.1.22). Catalysed by nicotinamide/nicotinate riboside kinase: NMRK2, NMRK1.
- Bilirubin <=> Bilirubin beta-diglucuronide. 2 UDP-glucuronate + Bilirubin <=> 2 UDP + Bilirubin beta-diglucuronide (R02389, EC 2.4.1.17). Catalysed by glucuronosyltransferase: 110124514, 110124836, 110124838, 110129480, 110149699, 110150323.
- Bilirubin <=> Biliverdin. Bilirubin + NAD+ <=> Biliverdin + NADH + H+ (R02391, EC 1.3.1.24). Catalysed by biliverdin reductase: BLVRA (110150569); biliverdin reductase / flavin reductase: BLVRB (110122434).
- Bilirubin <=> Biliverdin. Bilirubin + NADP+ <=> Biliverdin + NADPH + H+ (R02393, EC 1.3.1.24). Catalysed by biliverdin reductase: BLVRA; biliverdin reductase / flavin reductase: BLVRB.
- Cysteamine <=> Hypotaurine. Cysteamine + Oxygen <=> Hypotaurine (R02467, EC 1.13.11.19). Catalysed by cysteamine dioxygenase: ADO (110138439).
- Deoxycytidine <=> Deoxyuridine. Deoxycytidine + H2O <=> Deoxyuridine + Ammonia (R02485, EC 3.5.4.5). Catalysed by cytidine deaminase: CDA.
- Deoxyuridine <=> dUMP. ATP + Deoxyuridine <=> ADP + dUMP (R02099, EC 2.7.1.21). Catalysed by thymidine kinase: TK2, TK1.
- Deoxyuridine <=> dUMP. dUMP + H2O <=> Deoxyuridine + Orthophosphate (R02102, EC 3.1.3.5, 3.1.3.89). Catalysed by 5'-nucleotidase: NT5C, NT5DC4, NT5C1A, NT5C2, NT5C1B, NT5M; 5'-deoxynucleotidase: HDDC2; 5'-nucleotidase: NT5E.
- Deoxyuridine <=> Uracil. Deoxyuridine + Orthophosphate <=> Uracil + 2-Deoxy-D-ribose 1-phosphate (R02484, EC 2.4.2.3, 2.4.2.1). Catalysed by uridine phosphorylase: UPP1, UPP2; purine-nucleoside phosphorylase: PNP.
- (R)-Lactaldehyde <=> Methylglyoxal. (R)-Lactaldehyde + NAD+ <=> Methylglyoxal + NADH + H+ (R02527, EC 1.1.1.79). Catalysed by glyoxylate/hydroxypyruvate reductase: GRHPR.
- (R)-S-Lactoylglutathione <=> Methylglyoxal. (R)-S-Lactoylglutathione <=> Glutathione + Methylglyoxal (R02530, EC 4.4.1.5). Catalysed by lactoylglutathione lyase: GLO1 (110124738).
- Prostaglandin F2alpha <=> Prostaglandin E2. Prostaglandin F2alpha + NADP+ <=> Prostaglandin E2 + NADPH + H+ (R02581, EC 1.1.1.184, 1.1.1.189). Catalysed by carbonyl reductase 1: 139029643; carbonyl reductase 2: 110145642; carbonyl reductase 3: 110150809.
- Prostaglandin E2 <=> Prostaglandin H2. Prostaglandin H2 <=> Prostaglandin E2 (R02265, EC 5.3.99.3). Catalysed by microsomal prostaglandin-E synthase 2: PTGES2 (110125668); microsomal prostaglandin-E synthase 1: PTGES (110125721); cytosolic prostaglandin-E synthase: PTGES3 (110131470), 139036082.
- N-Trimethyl-2-aminoethylphosphonate <=> CMP-N-trimethyl-2-aminoethylphosphonate. CTP + N-Trimethyl-2-aminoethylphosphonate <=> Diphosphate + CMP-N-trimethyl-2-aminoethylphosphonate (R02590, EC 2.7.7.15). Catalysed by choline-phosphate cytidylyltransferase: PCYT1A, PCYT1B, 139029613.
- CMP-N-trimethyl-2-aminoethylphosphonate <=> Diacylglyceryl-N-trimethyl-2-aminoethylphosphonate. CMP-N-trimethyl-2-aminoethylphosphonate + 1,2-Diacyl-sn-glycerol <=> CMP + Diacylglyceryl-N-trimethyl-2-aminoethylphosphonate (R04922, EC 2.7.8.2). Catalysed by diacylglycerol cholinephosphotransferase: CHPT1.
- beta-D-Fructose 2,6-bisphosphate <=> beta-D-Fructose 6-phosphate. beta-D-Fructose 2,6-bisphosphate + H2O <=> beta-D-Fructose 6-phosphate + Orthophosphate (R02731, EC 3.1.3.46). Catalysed by 6-phosphofructo-2-kinase / fructose-2,6-biphosphatase 3: PFKFB3 (110146002); fructose-2,6-bisphosphatase: TIGAR (110122329).
- beta-D-Fructose 6-phosphate <=> alpha-D-Glucose 6-phosphate. alpha-D-Glucose 6-phosphate <=> beta-D-Fructose 6-phosphate (R02740, EC 5.3.1.9). Catalysed by glucose-6-phosphate isomerase: GPI.
- 2-Deoxy-D-ribose 1-phosphate <=> 2-Deoxy-D-ribose 5-phosphate (R02749, EC 5.4.2.7). Catalysed by phosphoglucomutase / phosphopentomutase: PGM2.
- 2-Deoxy-D-ribose 5-phosphate <=> D-Glyceraldehyde 3-phosphate. 2-Deoxy-D-ribose 5-phosphate <=> D-Glyceraldehyde 3-phosphate + Acetaldehyde (R01066, EC 4.1.2.4). Catalysed by deoxyribose-phosphate aldolase: DERA (110137862).
- 2-Deoxy-D-ribose 5-phosphate <=> Deoxyribose. 2-Deoxy-D-ribose 5-phosphate + ADP <=> Deoxyribose + ATP (R02750, EC 2.7.1.15). Catalysed by ribokinase: RBKS.
- 3-Oxoacyl-[acyl-carrier protein] <=> (3R)-3-Hydroxyacyl-[acyl-carrier protein]. (3R)-3-Hydroxyacyl-[acyl-carrier protein] + NADP+ <=> 3-Oxoacyl-[acyl-carrier protein] + NADPH + H+ (R02767, EC 1.1.1.-). Catalysed by carbonyl reductase 4 / 3-oxoacyl-[acyl-carrier protein] reductase beta subunit: CBR4.
- (3R)-3-Hydroxyacyl-[acyl-carrier protein] <=> trans-2,3-Dehydroacyl-[acyl-carrier protein]. (3R)-3-Hydroxyacyl-[acyl-carrier protein] <=> trans-2,3-Dehydroacyl-[acyl-carrier protein] + H2O (R10208, EC 4.2.1.-). Catalysed by 3-hydroxyacyl-thioester dehydratase, animal type: HTD2.
- P1,P4-Bis(5'-xanthosyl) tetraphosphate <=> XTP. P1,P4-Bis(5'-xanthosyl) tetraphosphate + H2O <=> XTP + Xanthosine 5'-phosphate (R02805, EC 3.6.1.17). Catalysed by bis(5'-nucleosidyl)-tetraphosphatase: NUDT2.
- XTP <=> Xanthosine 5'-phosphate. XTP + H2O <=> Xanthosine 5'-phosphate + Diphosphate (R02720, EC 3.6.1.66). Catalysed by XTP/dITP diphosphohydrolase: ITPA.
- 21-Deoxycortisol <=> Cortisol. 21-Deoxycortisol + [Reduced NADPH---hemoprotein reductase] + Oxygen <=> Cortisol + [Oxidized NADPH---hemoprotein reductase] + H2O (R02838, EC 1.14.14.16). Catalysed by steroid 21-monooxygenase: CYP21A2.

This pathway is Metabolic pathways - Odocoileus virginianus (white-tailed deer).
KEGG pathway ovr01100
